A KEGG organism pathway
Organism: Stutzerimonas stutzeri ATCC 17588 = LMG 11199 (Prokaryotes > Bacteria > other Gammaproteobacteria > Stutzerimonas)
Genes are placed on KEGG's reference pathway by orthology. The organism may not use every step.

Reaction sequence 1
Step 1: 3-Phospho-D-glycerate => 3-Phosphonooxypyruvate. 3-Phospho-D-glycerate + NAD+ <=> 3-Phosphonooxypyruvate + NADH + H+ (R01513, EC 1.1.1.95). Catalysed by D-3-phosphoglycerate dehydrogenase / 2-oxoglutarate reductase: serA (PSTAB_0429).
Step 2: 3-Phosphonooxypyruvate => O-Phospho-L-serine. O-Phospho-L-serine + 2-Oxoglutarate <=> 3-Phosphonooxypyruvate + L-Glutamate (R04173, EC 2.6.1.52). Catalysed by phosphoserine aminotransferase: serC (PSTAB_2222).
Step 3: O-Phospho-L-serine => L-Serine. O-Phospho-L-serine + H2O <=> L-Serine + Orthophosphate (R00582, EC 3.1.3.3). Catalysed by phosphoserine phosphatase: serB (PSTAB_3760); phosphoserine / homoserine phosphotransferase: thrH (PSTAB_1928).

Reaction sequence 2 (genes listed for only part of it)
Step 1: Glycine => L-Serine. 5,10-Methylenetetrahydrofolate + Glycine + H2O <=> Tetrahydrofolate + L-Serine (R00945, EC 2.1.2.1). Catalysed by glycine hydroxymethyltransferase: glyA (PSTAB_0835).
Step 2: L-Serine => Hydroxypyruvate. Reaction R00588. No gene is listed for this step.
Step 3: Hydroxypyruvate => D-Glycerate. D-Glycerate + NAD+ <=> Hydroxypyruvate + NADH + H+ (R01388, EC 1.1.1.29). Catalysed by glycerate dehydrogenase: hprA (PSTAB_1019).
Step 4: D-Glycerate => 2-Phospho-D-glycerate. D-Glycerate + ATP <=> 2-Phospho-D-glycerate + ADP (R08572, EC 2.7.1.165). Catalysed by glycerate 2-kinase: PSTAB_3163.
Step 5: 2-Phospho-D-glycerate <=> Phosphoenolpyruvate. 2-Phospho-D-glycerate <=> Phosphoenolpyruvate + H2O (R00658, EC 4.2.1.11). Catalysed by enolase 1/2/3: PSTAB_1461.
Step 6: Phosphoenolpyruvate => Oxaloacetate. Orthophosphate + Oxaloacetate <=> H2O + Phosphoenolpyruvate + CO2 (R00345, EC 4.1.1.31). Catalysed by phosphoenolpyruvate carboxylase: PSTAB_2731.
Step 7: Oxaloacetate => (S)-Malate. Reaction R00342. No gene is listed for this step.
Step 8: (S)-Malate => L-Malyl-CoA. Reaction R01256. No gene is listed for this step.
Step 9: L-Malyl-CoA => Glyoxylate. Reaction R00473. No gene is listed for this step.
Step 10: Glyoxylate => Glycine. Reaction R00588. No gene is listed for this step.

Reaction sequence 3 (genes listed for only part of it)
Step 1: Formaldehyde => Glycerone. Reaction R01440. No gene is listed for this step.
Step 2: Glycerone => Glycerone phosphate. Reaction R01011. No gene is listed for this step.
Step 3: Glycerone phosphate <=> D-Fructose 1,6-bisphosphate. D-Fructose 1,6-bisphosphate <=> Glycerone phosphate + D-Glyceraldehyde 3-phosphate (R01068, EC 4.1.2.13). Catalysed by fructose-bisphosphate aldolase, class II: PSTAB_3877.
Step 4: D-Fructose 1,6-bisphosphate => D-Fructose 6-phosphate. D-Fructose 1,6-bisphosphate + H2O <=> D-Fructose 6-phosphate + Orthophosphate (R00762, EC 3.1.3.11). Catalysed by fructose-1,6-bisphosphatase I: PSTAB_0355.

Further reactions
  Acetate <=> Acetyl phosphate. ATP + Acetate <=> ADP + Acetyl phosphate (R00315, EC 2.7.2.1). Catalysed by acetate kinase: PSTAB_1031.
  Acetyl phosphate <=> Acetyl-CoA. Acetyl-CoA + Orthophosphate <=> CoA + Acetyl phosphate (R00230, EC 2.3.1.8). Catalysed by phosphate acetyltransferase: PSTAB_1030.
  Acetate <=> Acetyl-CoA. ATP + Acetate + CoA <=> AMP + Diphosphate + Acetyl-CoA (R00235, EC 6.2.1.1). Catalysed by acetyl-CoA synthetase: acsA (PSTAB_1617).
  D-Fructose 6-phosphate => D-Fructose 1,6-bisphosphate. ATP + D-Fructose 6-phosphate <=> ADP + D-Fructose 1,6-bisphosphate (R00756, EC 2.7.1.11). Catalysed by 6-phosphofructokinase 2: PSTAB_2302.
  L-Serine => 5,10-Methylenetetrahydromethanopterin. L-Serine + 5,6,7,8-Tetrahydromethanopterin <=> 5,10-Methylenetetrahydromethanopterin + Glycine + H2O (R09099, EC 2.1.2.1). Catalysed by glycine hydroxymethyltransferase: glyA.
  2-Phospho-D-glycerate <=> 3-Phospho-D-glycerate (R01518, EC 5.4.2.12). Catalysed by 2,3-bisphosphoglycerate-independent phosphoglycerate mutase: gpmA (PSTAB_4047).
  Formate => CO2. Formate + NAD+ <=> H+ + CO2 + NADH (R00519, EC 1.17.1.9). Catalysed by formate dehydrogenase major subunit: fdhG (PSTAB_0229), PSTAB_0230, PSTAB_2047, PSTAB_2048; formate dehydrogenase iron-sulfur subunit: fdnH (PSTAB_0228), fdnH (PSTAB_2046); formate dehydrogenase subunit gamma: fdnI (PSTAB_0227), fdnI (PSTAB_2045).
  Pyruvate => Phosphoenolpyruvate. ATP + Pyruvate + H2O <=> AMP + Phosphoenolpyruvate + Orthophosphate (R00199, EC 2.7.9.2). Catalysed by pyruvate, water dikinase: ppsA (PSTAB_1939).
  Coenzyme F420 => Reduced coenzyme F420. Coenzyme F420 + Hydrogen <=> Reduced coenzyme F420 (R03025, EC 1.12.98.1). Catalysed by coenzyme F420 hydrogenase subunit beta: PSTAB_2411, PSTAB_2397.
  S-(Hydroxymethyl)glutathione => S-Formylglutathione. S-(Hydroxymethyl)glutathione + NAD+ <=> S-Formylglutathione + NADH + H+ (R06983, EC 1.1.1.284). Catalysed by S-(hydroxymethyl)glutathione dehydrogenase / alcohol dehydrogenase: adhC (PSTAB_1467).
  S-Formylglutathione => Formate. S-Formylglutathione + H2O <=> Formate + Glutathione (R00527, EC 3.1.2.12). Catalysed by S-formylglutathione hydrolase: PSTAB_1468.

Name of this pathway: Methane metabolism - Stutzerimonas stutzeri ATCC 17588 = LMG 11199
KEGG pathway psz00680
Class: Metabolism > Energy metabolism

Methane is metabolized principally by methanotrophs and methanogens in the global carbon cycle. Methanotrophs consume methane as the only source of carbon, while methanogens produce methane as a metabolic byproduct. Methylotrophs, which are microorganisms that can obtain energy for growth by oxidizing one-carbon compounds, such as methanol and methane, are situated between methanotrophs and methanogens. Methanogens can obtain energy for growth by converting a limited number of substrates to methane under anaerobic conditions. Three types of methanogenic pathways are known: CO2 to methane, methanol to methane, and acetate to methane. Methanogens use 2-mercaptoethanesulfonate (CoM; coenzyme M) as the terminal methyl carrier in methanogenesis and have four enzymes for CoM biosynthesis. Coenzyme B-Coenzyme M heterodisulfide reductase (Hdr), requiring for the final reaction steps of methanogenic pathway, is divided into two types: cytoplasmic HdrABC in most methanogens and membrane-bound HdrED in Methanosarcina species. In methanotrophs and methyltrophs methane is oxidized to form formaldehyde, which is at the diverging point for further oxidation to CO2 for energy source and assimilation for biosynthesis. There are three pathways that convert formaldehyde to C2 or C3 compounds: serine pathway, ribulose monophosphate pathway, and xylulose monophosphate pathway. The first two pathways are found in prokaryotes and the third is found in yeast. As a special case of methylotrophs, various amines can be used as carbon sources in trimethylamine metabolism.

Modules complete in this genome
  Serine biosynthesis, glycerate-3P => serine (M00020)
